Tetrahydrobiopterin metabolism in Staphylococcus hominis subsp. hominis C80
Subsystem of AGORA 1.03 Staphylococcus hominis subsp. hominis C80, a genome-scale metabolic model of Staphylococcus hominis subsp. hominis C80. It holds 3 reactions and 3 genes.

- 6,7-dihydrobiopterin + H+ + NADH -> NAD+ + 5,6,7,8-tetrahydrobiopterin in the cytosol. 6, 7-Dihydropteridine Reductase (EC 1.5.1.34), encoded by g.1455.peg.322 or g.1455.peg.1545.
- GTP + H2O -> 7,8-dihydroneopterin 3-triphosphate(4-) + Formate + H+ in the cytosol. GTP Cyclohydrolase I (EC 3.5.4.16), encoded by 435837.3.peg.1056.
- 6,7-dihydrobiopterin + H+ + NADPH -> NADP+ + 5,6,7,8-tetrahydrobiopterin in the cytosol. NADPH:6, 7-Dihydropteridine Oxidoreductase Ec:1.5.1.34, encoded by g.1455.peg.1545 or g.1455.peg.322.